One subsystem of Longilinea_sp (FreilichLab/Supplementary_methanogenesis), a genome-scale metabolic model of an organism or community that the file does not name: 6 reactions and 2 genes.
The model file names no subsystems; reactions are grouped by the subsystem or pathway that their identifiers have in BiGG, VMH, KEGG or MetaCyc, so a group may be only a fragment of its pathway.

1. myristoyl-CoA:acetylCoA C-myristoyltransferase, EC 2.3.1.155, 2.3.1.16
   Acetyl-CoA + Myristoyl-CoA <=> CoA + 3-Oxopalmitoyl-CoA  (cytosol_0)
   Genes: fig_6666666_929602_peg_2115 or fig_6666666_929602_peg_2406

2. butanoyl CoA acetyl CoA C butanoyltransferase, EC 2.3.1.16, 2.3.1.9
   Butyryl-CoA + Acetyl-CoA <=> 3-Oxohexanoyl-CoA + CoA  (cytosol_0)
   Genes: fig_6666666_929602_peg_2115 or fig_6666666_929602_peg_2406

3. Lauroyl-CoA:acetyl-CoA C-acyltransferase, EC 2.3.1.16
   Lauroyl-CoA + Acetyl-CoA <=> 3-Oxotetradecanoyl-CoA + CoA  (cytosol_0)
   Genes: fig_6666666_929602_peg_2115 or fig_6666666_929602_peg_2406

4. Octanoyl-CoA:acetyl-CoA C-acyltransferase, EC 2.3.1.16
   Octanoyl-CoA + Acetyl-CoA <=> CoA + 3-Oxodecanoyl-CoA  (cytosol_0)
   Genes: fig_6666666_929602_peg_2115 or fig_6666666_929602_peg_2406

5. Decanoyl-CoA:acetyl-CoA C-acyltransferase, EC 2.3.1.16
   Acetyl-CoA + Decanoyl-CoA <=> 3-Oxododecanoyl-CoA + CoA  (cytosol_0)
   Genes: fig_6666666_929602_peg_2115 or fig_6666666_929602_peg_2406

6. Hexanoyl-CoA:acetyl-CoA C-acyltransferase, EC 2.3.1.16
   Hexanoyl-CoA + Acetyl-CoA <=> 3-Oxooctanoyl-CoA + CoA  (cytosol_0)
   Genes: fig_6666666_929602_peg_2115 or fig_6666666_929602_peg_2406

Subsystem: Fatty acid elongation